Naphthalene degradation in Bacillus cereus BAG1X2 2
Subsystem of AGORA2 Bacillus cereus BAG1X2 2, a genome-scale metabolic model of Bacillus cereus BAG1X2 2, version 2.01. It holds 5 reactions and 5 genes.

- 4-Hydroxymethylsalicylate + 2 H+ + NADH + O2 -> 4-Hydroxymethylcatechol + CO2 + H2O + NAD+ in the cytosol. salicylate,NADH:oxygen oxidoreductase (EC 1.14.13.1), encoded by ICK_RS16665.
- 2 H+ + m-Cresotic acid + NADH + O2 -> 4-Methylcatechol + CO2 + H2O + NAD+ in the cytosol. salicylate,NADH:oxygen oxidoreductase (EC 1.14.13.1), encoded by ICK_RS16665.
- 2-Methylnaphthalene + Fumarate -> Naphthyl-2-methyl-succinic acid in the cytosol. Spore photoproduct lyase (EC 4.1.99.-), encoded by ICK_RS06615 or WP_016080310.1.
- Naphthyl-2-methyl-succinic acid + Succinyl-CoA <-> Naphthyl-2-methyl-succinyl-CoA + Succinate in the cytosol. Acetyl-CoA:acetoacetyl-CoA transferase, alpha subunit (EC 2.8.3.8) (EC 2.8.3.-), encoded by ICK_RS16205 and ICK_RS16200.
- 3-Methylsalicylate + 2 H+ + NADH + O2 -> 3-Methylcatechol + CO2 + H2O + NAD+ in the cytosol. salicylate,NADH:oxygen oxidoreductase (EC 1.14.13.1), encoded by ICK_RS16665.

Genes: ICK_RS16665, ICK_RS06615, WP_016080310.1, ICK_RS16205, ICK_RS16200